MegaModel for ASV10593 from 2 GCFs (ModelSEED/ProjectNotebooks): Reactions with no subsystem
Organism: an organism or community that the file does not name
5 reactions and 11 genes.

reaction | equation | compartment | EC | gene rule | PMID
PYROX: pyruvate oxidase | proton + O2 + hydrogenphosphate + Pyruvate => Acetyl phosphate + Carbon dioxide + Hydrogen peroxide | cytosol | 1.2.3.3 | WP_016897634.1 or Y15_RS0106980 | -
SGAT: Stearoyl-glycerol-3-phosphate O-acyltransferase | Glycerol 3-phosphate + Stearoyl-CoA (n-C18:0CoA) => 1-octadecanoyl-sn-glycerol 3-phosphate + Coenzyme A | cytosol | - | Y15_RS0104015 and Y15_RS0102535 | -
TRDOXOX: Peptide-methionine thioredoxin-disulfide S-oxidoreductase | Peptide-L-methionine + Water + Oxidized thioredoxin <=> Peptide-L-methionine (R)-S-oxide + Reduced thioredoxin | cytosol | - | Y15_RS0106890 | -
r0339: ATP:(R)-Glycerate 3-Phosphotransferase Ec:2.7.1.31 | ATP + D-glycerate => 3-Phospho-D-glycerate + ADP + proton | cytosol | 2.7.1.31 | Y15_RS0101755 or Y15_RS0102985 or WP_016896906.1 | -
r0775: Formamidopyrimidine Nucleoside Triphosphate 7, 8-8, 9-Dihydrolase | Formamidopyrimidine nucleoside triphosphate + Water => 2,5-Diaminopyrimidine nucleoside triphosphate + Formate + proton | cytosol | 3.5.4.16 | Y15_RS0107500 or WP_016897190.1 or Y15_RS0104460 | -